Cardiolipin Biosynthesis CL(13:0/16:0/21:0/i-22:0) (SMP0622009)

Organism: Rattus norvegicus
Category: Metabolite Pathway / Metabolic
Propagated by homology from SMP0195087

Summary:
Cardiolipin (CL) is an important component of the inner mitochondrial membrane where it constitutes about 20% of the total lipid composition. It is essential for the optimal function of numerous enzymes that are involved in mitochondrial energy metabolism (Wikipedia). Cardiolipin biosynthesis occurs mainly in the mitochondria, but there also exists an alternative synthesis route for CDP-diacylglycerol that takes place in the endoplasmic reticulum. This second route may supplement this pathway. All membrane-localized enzymes are coloured dark green in the image. First, dihydroxyacetone phosphate (or glycerone phosphate) from glycolysis is used by the cytosolic enzyme glycerol-3-phosphate dehydrogenase [NAD(+)] to synthesize sn-glycerol 3-phosphate. Second, the mitochondrial outer membrane enzyme glycerol-3-phosphate acyltransferase esterifies an acyl-group to the sn-1 position of sn-glycerol 3-phosphate to form 1-acyl-sn-glycerol 3-phosphate (lysophosphatidic acid or LPA). Third, the enzyme 1-acyl-sn-glycerol-3-phosphate acyltransferase converts LPA into phosphatidic acid (PA or 1,2-diacyl-sn-glycerol 3-phosphate) by esterifying an acyl-group to the sn-2 position of the glycerol backbone. PA is then transferred to the inner mitochondrial membrane to continue cardiolipin synthesis. Fourth, magnesium-dependent phosphatidate cytidylyltransferase catalyzes the conversion of PA into CDP-diacylglycerol. Fifth, CDP-diacylglycerol--glycerol-3-phosphate 3-phosphatidyltransferase synthesizes phosphatidylglycerophosphate (PGP). Sixth, phosphatidylglycerophosphatase and protein-tyrosine phosphatase dephosphorylates PGP to form phosphatidylglycerol (PG). Last, cardiolipin synthase catalyzes the synthesis of cardiolipin by transferring a phosphatidyl group from a second CDP-diacylglycerol to PG. It requires a divalent metal cation cofactor.

References:
PMID 15057822, PMID 22673903, PMID 15489334, PMID 15632090